One subsystem of carveme_chrys (tamascogustavo/projeto_henrique), a genome-scale metabolic model of an organism or community that the file does not name: 24 reactions and 23 genes.
The model file names no subsystems; reactions are grouped by the subsystem or pathway that their identifiers have in BiGG, VMH, KEGG or MetaCyc, so a group may be only a fragment of its pathway.

reaction | equation | compartment | EC | gene rule | PMID
Adenosylmethionine decarboxylase | S-Adenosyl-L-methionine + H+ => S-Adenosylmethioninamine + CO2 | cytosol | 4.1.1.50 | g10225_t1 | -
Spermidine synthase | S-Adenosylmethioninamine + Putrescine => 5-Methylthioadenosine + H+ + Spermidine | cytosol | 2.5.1.16 | - | -
5  methylthioadenosine phosphorylase | 5-Methylthioadenosine + Phosphate => 5-Methylthio-5-deoxy-D-ribose 1-phosphate + Adenine | cytosol | 2.4.2.28 | g5434_t1 | -
5-methylthioribose-1-phosphate isomerase | 5-Methylthio-5-deoxy-D-ribose 1-phosphate <=> 5-Methylthio-5-deoxy-D-ribulose 1-phosphate | cytosol | 5.3.1.23 | g10056_t1 | -
Argininosuccinate synthase | L-Aspartate + ATP + L-Citrulline => AMP + N(omega)-(L-Arginino)succinate + H+ + Diphosphate | cytosol | 6.3.4.5 | g2659_t1 | -
Argininosuccinate lyase | N(omega)-(L-Arginino)succinate <=> L-Arginine + Fumarate | cytosol | 4.3.2.1 | g8815_t1 | -
Carbamoyl-phosphate synthase (glutamine-hydrolysing) | 2 ATP + L-Glutamine + H2O + Bicarbonate => 2 ADP + Carbamoyl phosphate + L-Glutamate + 2 H+ + Phosphate | cytosol | 6.3.5.5 | g10635_t1 or (g3213_t1 and g9969_t1) | -
Glutamate 5-kinase | ATP + L-Glutamate => ADP + L-Glutamate 5-phosphate | cytosol | 2.7.2.11 | g13021_t1 | -
Glutamate-5-semialdehyde dehydrogenase | L-Glutamate 5-phosphate + H+ + NADPH => L-Glutamate 5-semialdehyde + NADP+ + Phosphate | cytosol | 1.2.1.41 | g11748_t1 | -
L-glutamate 5-semialdehyde dehydratase (spontaneous) | L-Glutamate 5-semialdehyde => 1-Pyrroline-5-carboxylate + H2O + H+ | cytosol | - | none (spontaneous) | -
1-pyrroline-5-carboxylate dehydrogenase | 1-Pyrroline-5-carboxylate + 2 H2O + NAD+ => L-Glutamate + H+ + NADH | cytosol | 1.2.1.88, 1.5.1.12 | g35_t1 | -
Ornithine transaminase | 2-Oxoglutarate + Ornithine <=> L-Glutamate 5-semialdehyde + L-Glutamate | cytosol | 2.6.1.13 | g311_t1 or g5352_t1 | -
Pyrroline-5-carboxylate reductase | 1-Pyrroline-5-carboxylate + 2 H+ + NADPH => NADP+ + L-Proline | cytosol | 1.5.1.2 | g8933_t1 | -
Proline oxidase  L proline  NAD | NAD+ + L-Proline => 1-Pyrroline-5-carboxylate + 2 H+ + NADH | cytosol | 1.5.1.2, 1.5.99.8 | g1472_t1 | -
Proline dehydrogenase | FAD + L-Proline => 1-Pyrroline-5-carboxylate + FADH2 + H+ | cytosol | 1.5.-.-, 1.5.99.8 | g1472_t1 | -
Glutamate 5 semialdehyde dehydrogenase | L-Glutamate 5-phosphate + H+ + NADH => L-Glutamate 5-semialdehyde + NAD+ + Phosphate | cytosol | 1.2.1.41 | g11748_t1 | -
L hydroxyproline reductase  NAD | L 1 Pyrroline 3 hydroxy 5 carboxylate + 2 H+ + NADH => Trans 4 Hydroxy L proline + NAD+ | cytosol | 1.5.1.12, 1.5.1.2 | g8933_t1 | -
L hydroxyproline reductase  NADP | L 1 Pyrroline 3 hydroxy 5 carboxylate + 2 H+ + NADPH <=> Trans 4 Hydroxy L proline + NADP+ | cytosol | 1.5.1.12, 1.5.1.2 | g8933_t1 | -
Ornithine Decarboxylase | H+ + Ornithine => CO2 + Putrescine | cytosol | 4.1.1.17 | g4851_t1 | -
Putrescine Transaminase | 2-Oxoglutarate + Putrescine => 4-Aminobutanal + L-Glutamate | cytosol | 2.6.1.29, 2.6.1.82 | g10018_t1 | -
Aminobutyraldehyde dehydrogenase | 4-Aminobutanal + H2O + NAD+ => 4-Aminobutanoate + 2 H+ + NADH | cytosol | 1.2.1.-, 1.2.1.19, 1.2.1.3 | g1778_t1 or g3478_t1 or g4507_t1 or g739_t1 or g9562_t1 | -
4-aminobutyrate transaminase | 4-Aminobutanoate + 2-Oxoglutarate => L-Glutamate + Succinic semialdehyde | cytosol | 2.6.1.19 | g10018_t1 | -
Succinate-semialdehyde dehydrogenase (NAD) | H2O + NAD+ + Succinic semialdehyde => 2 H+ + NADH + Succinate | cytosol | 1.2.1.16, 1.2.1.24 | g1778_t1 or g181_t1 | -
Succinate-semialdehyde dehydrogenase (NADP) | H2O + NADP+ + Succinic semialdehyde => 2 H+ + NADPH + Succinate | cytosol | 1.2.1.16, 1.2.1.79 | g1778_t1 or g181_t1 | -

Subsystem: Arginine and proline metabolism